Organism: Pseudomonas aeruginosa PAO1
Source: PAMDB

Proteins:
Glycerol-3-phosphate acyltransferase (plsB, PA3673); Phosphatidylserine decarboxylase proenzyme (psd, PA4957)

Metabolites:
Coenzyme A; Dihydroxyacetone phosphate; L-Serine; Carbon dioxide; NADP; NADPH; Pyrophosphate; DG(14:0/15:0/0:0); Hydrogen Ion; Cytidine triphosphate; Cytidine monophosphate; Glycerol 3-phosphate; Stearoyl-CoA

Pathway: phospholipid biosynthesis CDP-DG(14:0/15:0)